4_gapfilling_aucome (AuReMe/MeneVal): D-galactose degradation I (Leloir pathway)
Organism: an organism or community that the file does not name
5 reactions and 10 genes.

- β-D-galactopyranose <-> α-D-galactopyranose in the cytosol. Aldose 1-epimerase, encoded by (c2185) or (c3066) or (c0832).
- α-D-galactopyranose + ATP <-> H+ + α-D-galactose 1-phosphate + ADP in the cytosol. Galactokinase, encoded by (c2570) or (c0833).
- UDP-α-D-glucose + α-D-galactose 1-phosphate <-> UDP-α-D-galactose + α-D-glucopyranose 1-phosphate in the cytosol. UDPglucose:alpha-D-galactose-1-phosphate uridylyltransferase, encoded by c0834.
- UDP-α-D-glucose <-> UDP-α-D-galactose in the cytosol. UDP-glucose 4-epimerase, encoded by (c2560 and c0835) or (c2560) or (c0835).
- α-D-glucopyranose 1-phosphate <-> D-glucopyranose 6-phosphate in the cytosol. Phosphoglucomutase, encoded by (c0775) or (c3932).